Retinol metabolism in Limosilactobacillus reuteri
Subsystem of Lactobacillus reuteri strain 114q (Tjmoutinho/Lactobacillus), a genome-scale metabolic model of Limosilactobacillus reuteri. It holds 4 reactions and 5 genes.
The model file names no subsystems; reactions are grouped by the subsystem or pathway that their identifiers have in BiGG, VMH, KEGG or MetaCyc, so a group may be only a fragment of its pathway.

- Palmitoyl-CoA + Retinol <-> CoA + Retinol palmitate in the cytosol. Palmitoyl-CoA:retinol O-acyltransferase (EC 2.3.1.76), encoded by 1598_._327_._peg_._1826.
- Retinol + Acyl-CoA <-> CoA + H+ + Retinyl ester in the cytosol. Acyl-CoA:retinol O-acyltransferase (EC 2.3.1.76), encoded by 1598_._327_._peg_._1826.
- NAD + Retinol <-> NADH + H+ + Retinal in the cytosol. Retinol:NAD+ oxidoreductase (EC 1.1.1.1, 1.1.1.105), encoded by 1598_._327_._peg_._125 or 1598_._327_._peg_._2207 or 1598_._327_._peg_._485 or 1598_._327_._peg_._77.
- Palmitoyl-CoA + 11-cis-Retinol <-> CoA + 11-cis-Retinyl palmitate in the cytosol. Palmitoyl-CoA:retinol O-acyltransferase (EC 2.3.1.76), encoded by 1598_._327_._peg_._1826.

Genes: 1598_._327_._peg_._1826, 1598_._327_._peg_._125, 1598_._327_._peg_._2207, 1598_._327_._peg_._485, 1598_._327_._peg_._77